Peroxisome - Proteus mirabilis CYPV1
KEGG pathway pvl04146
Organism: Proteus mirabilis CYPV1 (Prokaryotes > Bacteria > Enterobacteria > Proteus)
The steps and any description are KEGG's general ones. This genome's genes are matched to them by orthology.
Only part of this genome's gene assignments is listed here.
Class: Cellular Processes > Transport and catabolism

Peroxisomes are essential organelles that play a key role in redox signalling and lipid homeostasis. They contribute to many crucial metabolic processes such as fatty acid oxidation, biosynthesis of ether lipids and free radical detoxification. The biogenesis of peroxisomes starts with the early peroxins PEX3, PEX16 and PEX19 and proceeds via several steps. The import of membrane proteins into peroxisomes needs PEX19 for recognition, targeting and insertion via docking at PEX3. Matrix proteins in the cytosol are recognized by peroxisomal targeting signals (PTS) and transported to the docking complex at the peroxisomal membrane. Peroxisomes' deficiencies lead to severe and often fatal inherited peroxisomal disorders (PD). PDs are usually classified in two groups. The first group is disorders of peroxisome biogenesis which include Zellweger syndrome, and the second group is single peroxisomal enzyme deficiencies.

Genes
AOB99_06890: isocitrate dehydrogenase [K00031; EC 1.1.1.42]
AOB99_07745: long-chain fatty acid--CoA ligase [K01897; EC 6.2.1.3]
AOB99_12235: long-chain fatty acid--CoA ligase [K01897; EC 6.2.1.3]
nudC (AOB99_15130): NADH pyrophosphatase [K03426; EC 3.6.1.22]
AOB99_10690: catalase [K03781; EC 1.11.1.6]
AOB99_08915: superoxide dismutase [K04564; EC 1.15.1.1]
AOB99_16660: superoxide dismutase [K04564; EC 1.15.1.1]
AOB99_08595: superoxide dismutase [K04565; EC 1.15.1.1]
